Nucleotide interconversion in Salmonella enterica subsp enterica serovar Enteritidis str 2010K 0669
Subsystem of AGORA2 Salmonella enterica subsp enterica serovar Enteritidis str 2010K 0669, a genome-scale metabolic model of Salmonella enterica subsp enterica serovar Enteritidis str 2010K 0669, version 2.01. It holds 73 reactions and 41 genes.

reaction | equation | compartment | EC | gene rule | PMID
23PDE2: 2,3-Cyclic UMP 3-nucleotidohydrolase | 2,3-cyclic UMP(1-) + H2O → 3-UMP(2-) + H+ | cytosol | 3.1.4.16 | YQY_RS0110935 | -
23PDE4: 2,3-Cyclic CMP 3-nucleotidohydrolase | 2,3-Cyclic CMP + H2O → 3-cmp + H+ | cytosol | 3.1.4.16 | YQY_RS0110935 | -
23PDE7: 2,3-Cyclic AMP 3-nucleotidohydrolase | 2,3-Cyclic AMP + H2O → 3-AMP(2-) + H+ | cytosol | 3.1.4.16 | YQY_RS0110935 | -
23PDE9: 2,3-Cyclic GMP 3-nucleotidohydrolase | 2,3-Cyclic GMP + H2O → 3-GMP + H+ | cytosol | 3.1.4.16 | YQY_RS0110935 | -
ADK1: Adenylate Kinase | AMP + ATP ⇌ 2 ADP | cytosol | 2.7.4.3 | 1182757.3.1574_17.peg | -
ADK2: adenylate kinase (Inorganic triphosphate) | AMP + triphosphate(5-) ⇌ ADP + Diphosphate | cytosol | 2.7.4.3 | YQY_RS0107820 | -
ADK3: Adentylate Kinase (GTP) | AMP + GTP ⇌ ADP + GDP | cytosol | 2.7.4.10, 2.7.4.4 | 1182757.3.1574_17.peg | -
ADNCYC: Adenylate Cyclase | ATP → 3,5-cyclic AMP(1-) + Diphosphate | cytosol | 4.6.1.1 | (YQY_RS0121955 or YQY_RS0110400) or (YQY_RS0110400 or YQY_RS0121955) | -
ADPRDP: ADPribose Diphosphatase | ADPribose + H2O → AMP + 2 H+ + alpha-D-Ribose 5-phosphate | cytosol | 3.6.1.13 | YQY_RS0110310 | -
AMPN: AMP nucleosidase | AMP + H2O → Adenine + alpha-D-Ribose 5-phosphate | cytosol | 3.2.2.4 | YQY_RS0114835 | -
PUNP1: Purine-Nucleoside Phosphorylase (Adenosine) | Adenosine + phosphate ⇌ Adenine + alpha-D-Ribose 1-phosphate | cytosol | 2.4.2.1 | YQY_RS0117450 or YQY_RS0112935 | -
PUNP7: Purine-Nucleoside Phosphorylase (Xanthosine) | phosphate + xanthosine ⇌ alpha-D-Ribose 1-phosphate + Xanthine | cytosol | 2.4.2.-, 2.4.2.1 | YQY_RS0117450 or YQY_RS0112935 | -
AP4AH: Ap4A hydrolase | P(1),P(4)-bis(5-adenosyl) tetraphosphate(4-) + H2O → 2 ADP + 2 H+ | cytosol | 3.6.1.41 | YQY_RS0116860 | -
BPNT: 3, 5-Bisphosphate Nucleotidase | H2O + adenosine 3,5-bismonophosphate(4-) → AMP + phosphate | cytosol | 3.1.3.7, 3.1.3.97 | YQY_RS0110930 | -
CYTDK1: ATPcytidine 5-Phosphotransferase | ATP + Cytidine → ADP + CMP + H+ | cytosol | 2.7.1.213, 2.7.1.48 | YQY_RS0115425 | -
CYTDK2: cytidine kinase (GTP) | Cytidine + GTP → CMP + GDP + H+ | cytosol | 2.7.1.213, 2.7.1.48 | YQY_RS0115425 | -
CYTK1: Cytidylate Kinase (CMP) | ATP + CMP ⇌ ADP + CDP | cytosol | 2.7.4.14, 2.7.4.25 | YQY_RS0102675 | -
ADK5: adenylate kinase (CTP) | AMP + CTP ⇌ ADP + CDP | cytosol | - | 1182757.3.1574_17.peg | -
NDPK3: Nucleoside-Diphosphate Kinase (ATP:CDP) | ATP + CDP ⇌ ADP + CTP | cytosol | 2.7.4.6 | YQY_RS0120815 | -
DCTPD2: dCTP deaminase | CTP + H2O + H+ → Ammonium + UTP | cytosol | 3.5.4.13 | YQY_RS0115420 | -
CTPS1: CTP Synthase (NH3) | ATP + Ammonium + UTP → ADP + CTP + 2 H+ + phosphate | cytosol | 6.3.4.2 | YQY_RS0109090 | -
RNTR3: ribonucleoside-triphosphate reductase (CTP) | CTP + Reduced thioredoxin → dCTP + H2O + Oxidized thioredoxin | cytosol | 1.17.4.2 | YQY_RS0110790 | -
ADK8: adenylate kinase (dCTP) | AMP + dCTP ⇌ ADP + dCDP | cytosol | - | 1182757.3.1574_17.peg | -
CYTK2: Cytidylate Kinase (dCMP) | ATP + dCMP ⇌ ADP + dCDP | cytosol | 2.7.4.13, 2.7.4.14, 2.7.4.25 | YQY_RS0102675 | -
NDPK7: Nucleoside-Diphosphate Kinase (ATP:dCDP) | ATP + dCDP ⇌ ADP + dCTP | cytosol | 2.7.4.6 | YQY_RS0120815 | -
DCTPD: dCTP deaminase | dCTP + H2O + H+ → dUTP + Ammonium | cytosol | 3.5.4.13 | YQY_RS0115420 | -
ADK11: adenylate kinase (dUTP) | AMP + dUTP ⇌ ADP + dUDP | cytosol | - | 1182757.3.1574_17.peg | -
NDPK6: Nucleoside-Diphosphate Kinase (ATP:dUDP) | ATP + dUDP ⇌ ADP + dUTP | cytosol | 2.7.4.6 | YQY_RS0120815 | -
CYTDK4: UTPcytidine 5-phosphotransferase | Cytidine + UTP → CMP + H+ + UDP | cytosol | 2.7.1.48 | YQY_RS0115425 | -
NDPK2: Nucleoside-Diphosphate Kinase (ATP:UDP) | ATP + UDP ⇌ ADP + UTP | cytosol | 2.7.4.6 | 1182757.3.4224_16.peg | -
RNTR4: ribonucleoside-triphosphate reductase (UTP) | Reduced thioredoxin + UTP → dUTP + H2O + Oxidized thioredoxin | cytosol | 1.17.4.2 | YQY_RS0110790 | -
UTPATPT: Uridine triphosphate:AMP phosphotransferase | AMP + UTP ⇌ ADP + UDP | cytosol | 2.7.4.10 | 1182757.3.1574_17.peg | -
RNDR3: Ribonucleoside-Diphosphate Reductase (CDP) | CDP + Reduced thioredoxin → dCDP + H2O + Oxidized thioredoxin | cytosol | 1.17.4.1 | YQY_RS0112135 or (YQY_RS0119540 and YQY_RS0119550 and YQY_RS0119545) or YQY_RS0112130 | -
DURIK1: Deoxyuridine Kinase (ATP:Deoxyuridine) | ATP + Deoxyuridine → ADP + dUMP + H+ | cytosol | 2.7.1.145, 2.7.1.21 | YQY_RS0100555 | -
TMDS: Thymidylate Synthase | dUMP + 5,10-Methylenetetrahydrofolate → 7,8-Dihydrofolate + dTMP | cytosol | 2.1.1.45 | 1182757.3.1890_20.peg | -
DTMPK: DTMP Kinase | ATP + dTMP → ADP + dTDP | cytosol | 2.7.4.12, 2.7.4.13, 2.7.4.9 | YQY_RS0106090 | -
ADK10: adenylate kinase (dTTP) | AMP + dTTP ⇌ ADP + dTDP | cytosol | - | 1182757.3.1574_17.peg | -
NDPK4: Nucleoside-Diphosphate Kinase (ATP:dTDP) | ATP + dTDP ⇌ ADP + dTTP | cytosol | 2.7.4.6 | YQY_RS0120815 | -
DURIPP: Deoxyuridine Phosphorylase | Deoxyuridine + phosphate ⇌ 2-Deoxy-D-ribose 1-phosphate + uracil | cytosol | 2.4.2.1, 2.4.2.2, 2.4.2.3, 2.4.2.4 | YQY_RS0117450 | -
GTPDPDP: guanosine-5-triphosphate,3-diphosphate diphosphatase | Guanosine 3-diphosphate 5-triphosphate + H2O → H+ + phosphate + Guanosine 3,5-bis(diphosphate) | cytosol | 3.6.1.40 | YQY_RS0122080 | -
PPGPPDP: guanosine-3,5-bis(diphosphate) 3-diphosphatase | H2O + Guanosine 3,5-bis(diphosphate) → GDP + Diphosphate | cytosol | 3.1.7.2 | YQY_RS0120410 or YQY_RS0109135 | -
INSH: Inosine hydrolase | H2O + Inosine → Hypoxanthine + D-ribose | cytosol | 3.2.2.8 | YQY_RS0117050 | -
NDPK1: Nucleoside-Diphosphate Kinase (ATP:GDP) | ATP + GDP ⇌ ADP + GTP | cytosol | 2.7.4.6 | YQY_RS0120815 | -
NTD6: 5-Nucleotidase (dAMP) | dAMP(2-) + H2O → 2-deoxyadenosine + phosphate | cytosol | 3.1.3.5, 3.1.3.89 | YQY_RS0117145 or YQY_RS0118885 | -
DADA: Deoxyadenosine Deaminase | 2-deoxyadenosine + H2O + H+ → Deoxyinosine + Ammonium | cytosol | 3.5.4.4 | YQY_RS0104650 | -
NTD7: 5-Nucleotidase (AMP) | AMP + H2O → Adenosine + phosphate | cytosol | 3.1.3.5 | YQY_RS0117145 or YQY_RS0118885 | -
NTD8: 5-Nucleotidase (dGMP) | dGMP + H2O → Deoxyguanosine + phosphate | cytosol | 3.1.3.5, 3.1.3.89 | YQY_RS0117145 or YQY_RS0118885 | -
RNDR1: Ribonucleoside-Diphosphate Reductase (ADP) | ADP + Reduced thioredoxin → dADP + H2O + Oxidized thioredoxin | cytosol | 1.17.4.1 | YQY_RS0112135 or (YQY_RS0119545 and YQY_RS0119540 and YQY_RS0119550) or YQY_RS0112130 | -
ADK7: adenylate kinase (dATP) | AMP + dATP ⇌ ADP + dADP | cytosol | - | 1182757.3.1574_17.peg | -
GK2: guanylate kinase (GMPdATP) | dATP + GMP ⇌ dADP + GDP | cytosol | 2.7.4.8 | - | -
NDPK8: Nucleoside-Diphosphate Kinase (ATP:dADP) | ATP + dADP ⇌ ADP + dATP | cytosol | 2.7.4.6 | YQY_RS0120815 | -
r0345: ATP:AMP Phosphotransferase Ec:2.7.4.11 | ATP + dAMP(2-) ⇌ ADP + dADP | cytosol | 2.7.4.11 | YQY_RS0107820 | -
RNDR2: Ribonucleoside-Diphosphate Reductase (GDP) | GDP + Reduced thioredoxin → dGDP + H2O + Oxidized thioredoxin | cytosol | 1.17.4.1 | YQY_RS0112135 or (YQY_RS0119540 and YQY_RS0119550 and YQY_RS0119545) or YQY_RS0112130 | -
ADK9: adenylate kinase (dGTP) | AMP + dGTP ⇌ ADP + dGDP | cytosol | - | 1182757.3.1574_17.peg | -
NDPK5: Nucleoside-Diphosphate Kinase (ATP:dGDP) | ATP + dGDP ⇌ ADP + dGTP | cytosol | 2.7.4.6 | YQY_RS0120815 | -
RNDR4: Ribonucleoside-Diphosphate Reductase (UDP) | Reduced thioredoxin + UDP → dUDP + H2O + Oxidized thioredoxin | cytosol | 1.17.4.1 | YQY_RS0112135 or (YQY_RS0119545 and YQY_RS0119550 and YQY_RS0119540) or YQY_RS0112130 | -
RNTR1: ribonucleoside-triphosphate reductase (ATP) | ATP + Reduced thioredoxin → dATP + H2O + Oxidized thioredoxin | cytosol | 1.17.4.2 | YQY_RS0110790 | -
RNTR2: ribonucleoside-triphosphate reductase (GTP) | GTP + Reduced thioredoxin → dGTP + H2O + Oxidized thioredoxin | cytosol | 1.17.4.2 | YQY_RS0110790 | -
SADT: Sulfate Adenylyltransferase | ATP + H+ + sulfate → 5-adenylyl sulfate(2-) + Diphosphate | cytosol | 2.7.7.4 | 1182757.3.1806_9.peg or 1182757.3.1807_10.peg | -
ADSK: Adenylyl-Sulfate Kinase | 5-adenylyl sulfate(2-) + ATP → ADP + H+ + Phosphoadenosine phosphosulfate | cytosol | 2.7.1.25 | 1182757.3.1805.peg | -
TMDK1: Thymidine Kinase (ATP:Thymidine) | ATP + Thymidine → ADP + dTMP + H+ | cytosol | 2.7.1.145, 2.7.1.21 | YQY_RS0100555 | -
URIDK1: uridylate kinase (UMP) | ATP + UMP → ADP + UDP | cytosol | 2.7.4.22 | - | -
ADSS: Adenylosuccinate Synthase | L-aspartate + GTP + IMP → N6-(1,2-Dicarboxyethyl)-AMP + GDP + 2 H+ + phosphate | cytosol | 6.3.4.4 | 1182757.3.2254.peg | -
CYTDK3: ITPcytidine 5-phosphotransferase | Cytidine + ITP(3-) → CMP + H+ + IDP(3-) | cytosol | 2.7.4.14 | YQY_RS0102675 | -
NDPK9: Nucleoside-Diphosphate Kinase (ATP:IDP) | ATP + IDP(3-) ⇌ ADP + ITP(3-) | cytosol | 2.7.4.6 | YQY_RS0120815 | -
GMPR: GMP Reductase | GMP + 2 H+ + NADPH → IMP + NADP+ + Ammonium | cytosol | 1.7.1.7 | 1182757.3.3357.peg | -
IMPD: IMP Dehydrogenase | H2O + IMP + NAD+ → H+ + NADH + Xanthosine 5-phosphate | cytosol | 1.1.1.205 | 1182757.3.2694_19.peg | -
GMPS2: GMP Synthase | ATP + L-glutamine + H2O + Xanthosine 5-phosphate → AMP + L-glutamate + GMP + 2 H+ + Diphosphate | cytosol | 6.3.5.2 | 1182757.3.2695_17.peg | -
NTD9: 5-Nucleotidase (GMP) | GMP + H2O → Guanosine + phosphate | cytosol | 3.1.3.5 | YQY_RS0118885 or YQY_RS0117145 | -
GNNUC: Guanosine ribohydrolase | Guanosine + H2O → Guanine + D-ribose | cytosol | 3.2.2.1 | YQY_RS0117050 | -
GSNK: guanosine kinase | ATP + Guanosine → ADP + GMP + H+ | cytosol | 2.7.1.73 | YQY_RS0107805 | -
NTD10: 5-Nucleotidase (XMP) | H2O + Xanthosine 5-phosphate → phosphate + xanthosine | cytosol | 3.1.3.5 | YQY_RS0117145 or YQY_RS0118885 | -
XTSNH: Xanthosine hydrolase | H2O + xanthosine → D-ribose + Xanthine | cytosol | 3.2.2.8 | YQY_RS0117050 | -